Path2Models BMID000000141628: Reactions with no subsystem (part 2 of 4)
Organism: Corynebacterium diphtheriae (strain HC01)
618 reactions and 305 genes.

- H(+) + thioredoxin + trioxidosulfanidosulfate(1-) + O-acetyl-L-serine zwitterion <=> thioredoxin disulfide + acetate + L-cysteine zwitterion + HSO(3)(-) in the intracellular. O3-acetyl-L-serine:thiosulfate 2-amino-2-carboxyethyltransferase (reducing, L-cysteine-forming) (EC 2.5.1.47, 2.5.1.49, 4.2.99.8), encoded by CDHC01_1800 or CDHC01_0569.
- H(+) + acetate + 6-(alpha-D-glucosaminyl)-1-phosphatidyl-1D-myo-inositol <=> a 6-(N-acetyl-D-glucosaminyl)-1-phosphatidyl-1D-myo-inositol + H2O in the intracellular. MNXR49050_i (EC 3.5.1.89), encoded by MetaCyc_GHQ6_859_MONOMER.
- 2 H(+) + acetate + L-selenocysteine zwitterion <=> H(+) + O-acetyl-L-serine zwitterion + hydrogen selenide in the intracellular. O3-Acetyl-L-serine acetate-lyase (adding hydrogen sulfide) (EC 2.5.1.47), encoded by MetaCyc_GHQ6_1850_MONOMER.
- citrate + a [citrate-lyase] (acetyl form) <=> a [citrate-lyase] (citryl form) + acetate in the intracellular. MNXR20229_i (EC 2.8.3.10), encoded by MetaCyc_GHQ6_781_MONOMER.
- oxaloacetate + a [citrate-lyase] (acetyl form) <=> a [citrate-lyase] (citryl form) in the intracellular. MNXR20228_i (EC 4.1.3.34), encoded by MetaCyc_GHQ6_781_MONOMER.
- H(+) + S-adenosyl-L-homocysteine + acetate + precorrin-6A <=> precorrin-5(8-) + S-adenosyl-L-methionine + H2O in the intracellular. MNXR32316_i (EC 2.1.1.152), encoded by MetaCyc_GHQ6_758_MONOMER.
- S-adenosyl-L-homocysteine + a methylated methyl acceptor <=> S-adenosyl-L-methionine + a demethylated methyl acceptor in the intracellular. MNXR49698_i (EC 2.1.1.-), no gene assigned.
- H(+) + S-adenosyl-L-homocysteine + tRNA containing 5-methylaminomethyl-2-thiouridylate <=> S-adenosyl-L-methionine + a tRNA containing 5-aminomethyl-2-thiouridine in the intracellular. S-adenosyl-L-methionine:tRNA 5-methylaminomethyl-2-thiouridine methyltransferase (EC 2.1.1.61), encoded by MetaCyc_GHQ6_1009_MONOMER.
- 5'-chloro-5'-deoxyadenosine + L-methionine zwitterion <=> S-adenosyl-L-methionine + Cl(-) in the intracellular. S-adenosyl-L-methionine:chloride adenosyltransferase (EC 2.5.1.94), no gene assigned.
- 2 H(+) + precorrin-4(8-) + S-adenosyl-L-homocysteine <=> S-adenosyl-L-methionine + precorrin-3B in the intracellular. MNXR36765_i (EC 2.1.1.131), encoded by MetaCyc_GHQ6_1195_MONOMER.
- H(+) + precorrin-3A(7-) + S-adenosyl-L-homocysteine <=> S-adenosyl-L-methionine + precorrin-2(7-) in the intracellular. MNXR4115_i (EC 2.1.1.130), encoded by MetaCyc_GHQ6_1195_MONOMER.
- 4 H(+) + cobalt-precorrin-2 <=> precorrin-2(7-) + Co(2+) in the intracellular. MNXR63613_i (EC 4.99.1.3), no gene assigned.
- S-adenosyl-L-homocysteine + precorrin-2(7-) <=> S-adenosyl-L-methionine + precorrin-1(8-) in the intracellular. MNXR6043_i (EC 2.1.1.107), no gene assigned.
- H(+) + S-adenosyl-L-homocysteine + precorrin-1(8-) <=> S-adenosyl-L-methionine + uroporphyrinogen III(8-) in the intracellular. S-adenosyl-L-methionine:uroporphyrinogen-III C-methyltransferase (EC 2.1.1.107), encoded by MetaCyc_GHQ6_1467_MONOMER.
- 5'-deoxy-5'-fluoroadenosine + L-methionine zwitterion <=> S-adenosyl-L-methionine + fluoride in the intracellular. S-adenosyl-L-methionine:fluoride adenosyltransferase (EC 2.5.1.63), no gene assigned.
- precorrin-7: C44H52N4O14 + S-adenosyl-L-methionine <=> precorrin-8X(7-) + S-adenosyl-L-homocysteine + 2 H(+) in the intracellular. RXN-13826, encoded by MetaCyc_GHQ6_1198_MONOMER.
- precorrin-6B + S-adenosyl-L-methionine <=> precorrin-7: C44H52N4O14 + S-adenosyl-L-homocysteine + CO(2) + 3 H(+) in the intracellular. RXN-13824, encoded by MetaCyc_GHQ6_1198_MONOMER.
- S-adenosyl-L-homocysteine + cobalt-precorrin-5A <=> S-adenosyl-L-methionine + cobalt-precorrin-4 in the intracellular. MNXR37817_i (EC 2.1.1.133), encoded by MetaCyc_GHQ6_1197_MONOMER.
- H(+) + S-adenosyl-L-methionine + cobalt-precorrin-3 <=> S-adenosyl-L-homocysteine + cobalt-precorrin-4 in the intracellular. MNXR37816_i (EC 2.1.1.131), encoded by MetaCyc_GHQ6_1195_MONOMER.
- 2 H(+) + S-adenosyl-L-methionine + cobalt-precorrin-7 <=> CO(2) + S-adenosyl-L-homocysteine + cobalt-precorrin-8x in the intracellular. MNXR9219_i (EC 2.1.1.196), no gene assigned.
- cobalt-precorrin-8x <=> cobyrinate in the intracellular. MNXR37818_i, encoded by MetaCyc_GHQ6_1194_MONOMER.
- 2 H2O + 2 ATP + 2 L-glutamine zwitterion + cobyrinate <=> 3 H(+) + 2 ADP + 2 L-glutamate + 2 phosphate + cob(II)yrinic acid a,c diamide(4-) in the intracellular. MNXR63614_i (EC 6.3.5.11), encoded by MetaCyc_GHQ6_1470_MONOMER.
- 3 H(+) + flavin mononucleotide + 2 cob(I)yrinate a,c-diamide <=> FMNH2 + 2 cob(II)yrinic acid a,c diamide(4-) in the intracellular. MNXR62101_i (EC 1.16.8.1), no gene assigned.
- L-glutamate + N-acetylglutaminylglutamine amide <=> L-glutamine zwitterion + N-acetylglutaminylglutamine in the intracellular. MNXR63001_i, encoded by MetaCyc_GHQ6_1248_MONOMER.
- H(+) + CoA + H2O + N-acetylglutaminylglutamine <=> acetyl-CoA(4-) + 2 L-glutamine zwitterion in the intracellular. MNXR63000_i, no gene assigned.
- H2O + 3-[(3aS,4S,5R,7aS)-5-hydroxy-7a-methyl-1-oxo-octahydro-1H-inden-4-yl]-3-oxopropanoyl-CoA <=> H(+) + 3-[(3aS,4S,5R,7aS)-5-hydroxy-7a-methyl-1-oxo-octahydro-1H-indene-4-carboxylate + acetyl-CoA(4-) in the intracellular. MNXR22346_i (EC 3.1.2.-), no gene assigned.
- H(+) + CoA + N-acetylphosphinatothricinate(2-) <=> acetyl-CoA(4-) + phosphinothricin(1-) in the intracellular. acetyl-CoA:phosphinothricin N-acetyltransferase (EC 2.3.1.183), encoded by MetaCyc_GHQ6_866_MONOMER.
- a biotinylated [BCCP dimer] + malonyl-CoA <=> a carboxylated-biotinylated [BCCP dimer] + acetyl-CoA(4-) in the intracellular. MNXR63875_i (EC 6.4.1.2), no gene assigned.
- CoA + a ribosomal protein-N-acetyl-L-alanine <=> acetyl-CoA(4-) + a ribosomal protein-L-alanine in the intracellular. MNXR19372_i (EC 2.3.1.128), encoded by MetaCyc_GHQ6_800_MONOMER.
- CoA + 3-oxo-fatty acyl-CoA(4-) <=> acetyl-CoA(4-) + a 2,3,4-saturated fatty acyl CoA in the intracellular. MNXR61995_i (EC 2.3.1.16), no gene assigned.
- an oxidized electron-transfer flavoprotein + a 2,3,4-saturated fatty acyl CoA <=> a reduced electron-transfer flavoprotein + a trans-2-enoyl-CoA in the intracellular. MNXR61857_i (EC 1.3.8.-), no gene assigned.
- an oxidized electron-transfer flavoprotein + 2-methylbutanoyl-CoA <=> a reduced electron-transfer flavoprotein + 2-methylbut-2-enoyl-CoA in the intracellular. MNXR36760_i (EC 1.3.8.5), no gene assigned.
- H2O + a trans-2-enoyl-CoA <=> a (3S)-3-hydroxyacyl-CoA in the intracellular. MNXR20333_i (EC 4.2.1.17, 4.2.1.74), encoded by MetaCyc_GHQ6_738_MONOMER or MetaCyc_GHQ6_821_MONOMER.
- H(+) + NADH(2-) + 3-oxo-fatty acyl-CoA(4-) <=> a (3S)-3-hydroxyacyl-CoA + NAD(+) in the intracellular. MNXR61444_i (EC 1.1.1.211, 1.1.1.35), encoded by MetaCyc_GHQ6_222_MONOMER.
- a (3R)-3-hydroxyacyl-CoA <=> a (3S)-3-hydroxyacyl-CoA in the intracellular. MNXR20609_i (EC 5.1.2.3), no gene assigned.
- H(+) + NADH(2-) <=> NAD(+) + H2 in the intracellular. Hydrogen:NAD+ oxidoreductase (EC 1.12.1.2, 1.8.1.15), encoded by MetaCyc_GHQ6_628_MONOMER.
- 2 H(+) + reduced ferredoxin <=> oxidized ferredoxin + H2 in the intracellular. hydrogen:ferredoxin oxidoreductase (EC 1.12.7.2, 1.12.99.-), encoded by MetaCyc_GHQ6_628_MONOMER.
- CO(2) + 2 reduced ferredoxin + succinyl-CoA <=> CoA + 2 oxidized ferredoxin + 2-oxoglutarate in the intracellular. MNXR61480_i (EC 1.2.7.3), no gene assigned.
- D-threo-isocitrate(3-) + NADP(+) <=> CO(2) + 2-oxoglutarate + NADPH in the intracellular. MNXR3069_i (EC 1.1.1.42), encoded by MetaCyc_GHQ6_588_MONOMER.
- D-threo-isocitrate(3-) + NAD(+) <=> NADH(2-) + CO(2) + 2-oxoglutarate in the intracellular. MNXR3068_i (EC 1.1.1.286, 1.1.1.41), encoded by MetaCyc_GHQ6_588_MONOMER.
- H(+) + CO(2) + a nucleobase within DNA + succinate(2-) + formaldehyde <=> a methylated nucleobase within DNA + 2-oxoglutarate + dioxygen in the intracellular. MNXR22082_i (EC 1.14.11.33), encoded by MetaCyc_GHQ6_307_MONOMER.
- CO(2) + adenine + succinate(2-) + acetaldehyde <=> 1-ethyladenine + 2-oxoglutarate + dioxygen in the intracellular. MNXR24377_i (EC 1.14.11.33), encoded by MetaCyc_GHQ6_307_MONOMER.
- H(+) + CO(2) + adenine + succinate(2-) + formaldehyde <=> N1-methyladenine + 2-oxoglutarate + dioxygen in the intracellular. MNXR24375_i (EC 1.14.11.33), encoded by MetaCyc_GHQ6_307_MONOMER.
- H(+) + 2-hydroxy-5-carboxymuconate-6-semialdehyde <=> 3,4-dihydroxybenzoate + dioxygen in the intracellular. MNXR21085_i, no gene assigned.
- 2 H2O + 4 ferricytochrome c <=> 4 a reduced c-type cytochrome + dioxygen in the intracellular. MNXR61914_i (EC 1.9.3.1), encoded by MetaCyc_GHQ6_1600_MONOMER or MetaCyc_GHQ6_1601_MONOMER or MetaCyc_GHQ6_1602_MONOMER or MetaCyc_GHQ6_1819_MONOMER.
- a reduced c-type cytochrome + an oxidized cytochrome c554 <=> a reduced cytochrome c554 + ferricytochrome c in the intracellular. MNXR63084_i, no gene assigned.
- (S)-lactate + 2 ferricytochrome c <=> 2 a reduced c-type cytochrome + pyruvate in the intracellular. MNXR61999_i (EC 1.1.2.3), encoded by MetaCyc_GHQ6_381_MONOMER or MetaCyc_GHQ6_2204_MONOMER.
- H2O + 2 ferricytochrome c + dinitrogen oxide <=> 2 H(+) + 2 a reduced c-type cytochrome + 2 nitric oxide in the intracellular. MNXR62050_i (EC 1.7.2.5), encoded by MetaCyc_GHQ6_2198_MONOMER.
- H2O + 2 ferricytochrome c + dinitrogen <=> 2 H(+) + 2 a reduced c-type cytochrome + dinitrogen oxide in the intracellular. MNXR62554_i (EC 1.7.2.4), no gene assigned.
- H2O + nitric oxide + ferricytochrome c <=> 2 H(+) + nitrite + a reduced c-type cytochrome in the intracellular. MNXR62051_i (EC 1.7.2.1), no gene assigned.
- 3 H(+) + a reduced c-type cytochrome + nitric oxide <=> ferricytochrome c + hydroxylamine in the intracellular. MNXR63083_i (EC 1.7.2.-), no gene assigned.
- H2O + 2 ferricytochrome c + hydroxylamine <=> 5 H(+) + nitrite + 2 a reduced c-type cytochrome in the intracellular. MNXR61976_i (EC 1.7.2.-), no gene assigned.
- nitrite + ferricytochrome <=> nitrate + ferrocytochrome in the intracellular. MNXR62049_i (EC 1.9.6.1), encoded by MetaCyc_GHQ6_456_MONOMER or MetaCyc_GHQ6_457_MONOMER or MetaCyc_GHQ6_458_MONOMER or MetaCyc_GHQ6_459_MONOMER.
- 2 H(+) + nitrite + H2O + a menaquinone <=> 2 H(+) + nitrate + a menaquinol in the intracellular. MNXR52426_i (EC 1.7.5.1), encoded by MetaCyc_GHQ6_456_MONOMER or MetaCyc_GHQ6_457_MONOMER or MetaCyc_GHQ6_458_MONOMER or MetaCyc_GHQ6_459_MONOMER.
- 2 H(+) + H2 + a menaquinone <=> 2 H(+) + a menaquinol in the intracellular. MNXR63898_i (EC 1.12.99.6), encoded by MetaCyc_GHQ6_628_MONOMER.
- succinate(2-) + a menaquinone <=> a menaquinol + fumarate(2-) in the intracellular. MNXR52112_i (EC 1.3.5.4), encoded by MetaCyc_GHQ6_325_MONOMER.
- H2O + dinitrogen oxide + a menaquinone <=> 2 nitric oxide + a menaquinol in the intracellular. MNXR62553_i (EC 1.7.5.2), encoded by MetaCyc_GHQ6_2198_MONOMER.
- protoporphyrinogen(2-) + 3 a menaquinone <=> 3 a menaquinol + Protoporphyrin in the intracellular. MNXR63934_i (EC 1.3.5.3), no gene assigned.
- a menaquinol + oxaloacetate <=> a menaquinone + (S)-malate in the intracellular. MNXR52452_i (EC 1.1.5.4), encoded by MetaCyc_GHQ6_1474_MONOMER.
- a quinone + (S)-malate <=> a quinol + oxaloacetate in the intracellular. MNXR37177_i (EC 1.1.5.4), encoded by MetaCyc_GHQ6_1474_MONOMER or MetaCyc_GHQ6_1761_MONOMER.
- H(+) + a quinone + NADPH <=> a quinol + NADP(+) in the intracellular. NADPH:quinone oxidoreductase (EC 1.6.5.10, 1.6.5.2), encoded by MetaCyc_GHQ6_183_MONOMER.
- H(+) + (S)-2-hydroxy-2-ethyl-3-oxobutanoate + NADPH <=> (2R,3R)-2,3-dihydroxy-3-methylpentanoate + NADP(+) in the intracellular. MNXR3146_i (EC 1.1.1.86), encoded by MetaCyc_GHQ6_1035_MONOMER.
- H(+) + NADPH + succinyl-CoA <=> CoA + 4-oxobutanoate + NADP(+) in the intracellular. MNXR63636_i (EC 1.2.1.76), encoded by MetaCyc_GHQ6_769_MONOMER.
- H(+) + a cis-vaccen-2-enoyl-[acp] + NADPH <=> a cis-vaccenoyl-[acp] + NADP(+) in the intracellular. MNXR23894_i, no gene assigned.
- H(+) + cis-vaccenate + holo-[acyl-carrier protein] <=> a cis-vaccenoyl-[acp] + H2O in the intracellular. MNXR37890_i (EC 3.1.2.14), no gene assigned.
- H(+) + a 3-oxo-cis-vaccenoyl-[acp] + NADPH <=> a (R)-3-hydroxy-cis-vaccenoyl-[acp] + NADP(+) in the intracellular. MNXR23892_i (EC 1.1.1.100), no gene assigned.
- a (R)-3-hydroxy-cis-vaccenoyl-[acp] <=> a cis-vaccen-2-enoyl-[acp] + H2O in the intracellular. MNXR23893_i (EC 4.2.1.59), no gene assigned.
- H(+) + a 3-oxo-cis-Δ7-tetradecenoyl-[acp] + NADPH <=> a 3R-hydroxy cis Δ7-tetradecenoyl-[acp] + NADP(+) in the intracellular. MNXR20965_i (EC 1.1.1.100), no gene assigned.
- a 3R-hydroxy cis Δ7-tetradecenoyl-[acp] <=> a trans-Δ3-cis-Δ7-tetradecenoyl-[acp] + H2O in the intracellular. MNXR20966_i (EC 4.2.1.59), no gene assigned.
- H(+) + a trans-Δ3-cis-Δ7-tetradecenoyl-[acp] + NADPH <=> a cis-Δ7-tetradecenoyl-[acp] + NADP(+) in the intracellular. MNXR20967_i (EC 1.3.1.10), no gene assigned.
- a 3-oxo-cis-Δ9-hexadecenoyl-[acp] + CO(2) + holo-[acyl-carrier protein] <=> a cis-Δ7-tetradecenoyl-[acp] + a malonyl-[acp] in the intracellular. MNXR37316_i (EC 2.3.1.41), no gene assigned.
- a 3-oxo-cis-vaccenoyl-[acp] + CO(2) + holo-[acyl-carrier protein] <=> a palmitoleoyl-[acp] + a malonyl-[acp] in the intracellular. MNXR36778_i (EC 2.3.1.179), no gene assigned.
- H2O + a palmitoleoyl-[acp] <=> H(+) + holo-[acyl-carrier protein] + palmitoleate in the intracellular. MNXR37888_i (EC 3.1.2.14), no gene assigned.
- 1-palmitoyl-sn-glycerol 3-phosphate + a palmitoyl-[acp] <=> dipalmitoyl phosphatidate + holo-[acyl-carrier protein] in the intracellular. MNXR38007_i (EC 2.3.1.51), no gene assigned.
- a 3-oxo-cis-Δ7-tetradecenoyl-[acp] + CO(2) + holo-[acyl-carrier protein] <=> a cis-Δ5-dodecenoyl-[acp] + a malonyl-[acp] in the intracellular. MNXR37315_i (EC 2.3.1.41), no gene assigned.
- H(+) + a trans-Δ3-cis-Δ5-dodecenoyl-[acp] + NADPH <=> a cis-Δ5-dodecenoyl-[acp] + NADP(+) in the intracellular. MNXR24132_i (EC 1.3.1.10), no gene assigned.
- H(+) + a 3-oxo-cis-Δ9-hexadecenoyl-[acp] + NADPH <=> a 3R-hydroxy cis Δ9-hexadecenoyl-[acp] + NADP(+) in the intracellular. MNXR20969_i (EC 1.1.1.100), no gene assigned.
- a 3R-hydroxy cis Δ9-hexadecenoyl-[acp] <=> a trans-Δ3-cis-Δ9-hexadecenoyl-[acp] + H2O in the intracellular. MNXR20970_i (EC 4.2.1.59), no gene assigned.
- H(+) + a trans-Δ3-cis-Δ9-hexadecenoyl-[acp] + NADPH <=> NADP(+) + a palmitoleoyl-[acp] in the intracellular. MNXR20971_i (EC 1.3.1.10), no gene assigned.
- glycolaldehyde + H(+) + NADPH <=> ethylene glycol + NADP(+) in the intracellular. RXN-14023, encoded by MetaCyc_GHQ6_2064_MONOMER or MetaCyc_GHQ6_2278_MONOMER.
- H(+) + H(+) + apo-4'-lycopenoate + NADPH <=> apo-4'-lycopenal + H2O + NADP(+) in the intracellular. MNXR62516_i (EC 1.2.1.-), encoded by MetaCyc_GHQ6_2064_MONOMER or MetaCyc_GHQ6_2278_MONOMER.
- H(+) + a 3-oxo-stearoyl-[acp] + NADPH <=> a (R)-3-hydroxystearoyl-[acp] + NADP(+) in the intracellular. MNXR23932_i (EC 1.1.1.100), no gene assigned.
- a trans-octadec-2-enoyl-[acp] + H2O <=> a (R)-3-hydroxystearoyl-[acp] in the intracellular. MNXR23933_i (EC 4.2.1.59), no gene assigned.
- 2 H(+) + NADPH + 4-oxo-4-(pyridin-3-yl)butanoate <=> 4-oxo-4-(pyridin-3-yl)butanal + H2O + NADP(+) in the intracellular. 3-succinoylsemialdehyde-pyridine dehydrogenase (EC 1.2.1.83), no gene assigned.
- H2O + dioxygen + pseudooxynicotine <=> 4-oxo-4-(pyridin-3-yl)butanal + hydrogen peroxide + methylammonium in the intracellular. pesudooxynicotine oxidase (EC 1.4.3.24), no gene assigned.
- H(+) + NADPH <=> NADP(+) + H2 in the intracellular. hydrogen:NADP+ oxidoreductase (EC 1.12.1.2, 1.12.1.3), encoded by MetaCyc_GHQ6_628_MONOMER.
- H(+) + formate <=> CO(2) + H2 in the intracellular. R09094, no gene assigned.
- 2-Hydroxymuconate semialdehyde + CO(2) <=> H(+) + H(+) + 2-hydroxy-5-carboxymuconate-6-semialdehyde in the intracellular. MNXR62231_i, no gene assigned.
- H(+) + pyruvate <=> CO(2) + acetaldehyde in the intracellular. pyruvate carboxy-lyase (acetaldehyde-forming) (EC 4.1.1.1, 4.1.1.7, 4.1.1.72, 4.1.1.74, 4.1.1.82), encoded by MetaCyc_GHQ6_696_MONOMER.
- 2-amino-3-hydroxybutanoic acid <=> glycine + acetaldehyde in the intracellular. MNXR63891_i (EC 4.1.2.5), encoded by MetaCyc_GHQ6_864_MONOMER.
- H2O + cobalt-precorrin-5A <=> H(+) + cobalt-precorrin-5B + acetaldehyde in the intracellular. MNXR9226_i (EC 3.7.1.12), no gene assigned.
- 2 H(+) + S-adenosyl-L-homocysteine + cobalt-precorrin-6A <=> S-adenosyl-L-methionine + cobalt-precorrin-5B in the intracellular. MNXR9218_i (EC 2.1.1.195), no gene assigned.
- H(+) + S-adenosyl-L-homocysteine + cobalt-precorrin-7 <=> S-adenosyl-L-methionine + cobalt-precorrin-6B in the intracellular. MNXR17541_i (EC 2.1.1.-), no gene assigned.
- H(+) + cobalt-precorrin-6A + NADPH <=> cobalt-precorrin-6B + NADP(+) in the intracellular. MNXR1262_i, encoded by MetaCyc_GHQ6_1196_MONOMER.
- H(+) + NADPH + a 3-oxo-dodecanoyl-[acp] <=> a (R)-3-hydroxydodecanoyl-[acp] + NADP(+) in the intracellular. MNXR23874_i (EC 1.1.1.100), encoded by MetaCyc_GHQ6_1800_MONOMER.
- H2O + a trans dodec-2-enoyl-[acp] <=> a (R)-3-hydroxydodecanoyl-[acp] in the intracellular. MNXR23875_i (EC 4.2.1.59), encoded by MetaCyc_GHQ6_1800_MONOMER.
- H(+) + NADPH + a 3-oxo-decanoyl-[acp] <=> NADP(+) + an (R)-3-hydroxydecanoyl-[acp] in the intracellular. MNXR23871_i (EC 1.1.1.100), encoded by MetaCyc_GHQ6_1800_MONOMER.
- H2O + a trans-Δ2-decenoyl-[acp] <=> an (R)-3-hydroxydecanoyl-[acp] in the intracellular. MNXR20342_i (EC 4.2.1.59), no gene assigned.
- H(+) + NADPH + a 3-oxo-octanoyl-[acp] <=> a (R)-3-hydroxyoctanoyl-[acp] + NADP(+) in the intracellular. MNXR23868_i (EC 1.1.1.100), encoded by MetaCyc_GHQ6_1800_MONOMER.
- H2O + a trans oct-2-enoyl-[acp] <=> a (R)-3-hydroxyoctanoyl-[acp] in the intracellular. MNXR20007_i (EC 4.2.1.59), encoded by MetaCyc_GHQ6_1800_MONOMER.
- H(+) + a 3-oxo-cis-Δ5-dodecenoyl-[acp] + NADPH <=> a 3R-hydroxy cis Δ5-dodecenoyl-[acp] + NADP(+) in the intracellular. MNXR24130_i (EC 1.1.1.100), no gene assigned.
- a trans-Δ3-cis-Δ5-dodecenoyl-[acp] + H2O <=> a 3R-hydroxy cis Δ5-dodecenoyl-[acp] in the intracellular. MNXR24131_i (EC 4.2.1.59), no gene assigned.
- H(+) + oxalatosuccinate(3-) + NADPH <=> D-threo-isocitrate(3-) + NADP(+) in the intracellular. MNXR5632_i (EC 1.1.1.-, 1.1.1.42), encoded by MetaCyc_GHQ6_588_MONOMER.
- H2O + cis-aconitate(3-) <=> D-threo-isocitrate(3-) in the intracellular. MNXR444_i (EC 4.2.1.3), encoded by MetaCyc_GHQ6_1246_MONOMER.
- citrate <=> D-threo-isocitrate(3-) in the intracellular. RXN-14047, encoded by MetaCyc_GHQ6_1246_MONOMER.
- H(+) + NADH(2-) + oxalatosuccinate(3-) <=> D-threo-isocitrate(3-) + NAD(+) in the intracellular. MNXR5767_i (EC 1.1.1.-, 1.1.1.41), encoded by MetaCyc_GHQ6_588_MONOMER.
- H2O + octanal + NAD(+) <=> 2 H(+) + NADH(2-) + octanoate in the intracellular. MNXR20704_i (EC 1.2.1.3), encoded by MetaCyc_GHQ6_2064_MONOMER or MetaCyc_GHQ6_2278_MONOMER.
- NADH(2-) + CO(2) + D-ribulose 5-phosphate(2-) <=> 6-phosphonatooxy-D-gluconate + NAD(+) in the intracellular. MNXR22552_i (EC 1.1.1.-), no gene assigned.
- H(+) + NADH(2-) + acetyl-CoA(4-) + NADPH + malonyl-CoA <=> CoA + CO(2) + acyl-CoA + NADP(+) + NAD(+) in the intracellular. MNXR61944_i (EC 2.3.1.86), encoded by MetaCyc_GHQ6_1800_MONOMER.
- diphosphate(3-) + AMP + acyl-CoA <=> CoA + ATP + oleate in the intracellular. MNXR22988_i (EC 6.2.1.3), encoded by MetaCyc_GHQ6_313_MONOMER or MetaCyc_GHQ6_339_MONOMER or MetaCyc_GHQ6_340_MONOMER or MetaCyc_GHQ6_972_MONOMER or MetaCyc_GHQ6_1700_MONOMER or MetaCyc_GHQ6_2139_MONOMER.
- H(+) + acetyl-CoA(4-) + NADPH + malonyl-CoA <=> CoA + CO(2) + oleate + NADP(+) in the intracellular. MNXR61943_i (EC 2.3.1.85), encoded by MetaCyc_GHQ6_1800_MONOMER.
- H(+) + a 2-oxocarboxylate <=> CO(2) + aldehyde in the intracellular. 2-oxo-acid carboxy-lyase (aldehyde-forming) (EC 4.1.1.1), encoded by MetaCyc_GHQ6_696_MONOMER.
- H(+) + aldehyde + NADPH <=> NADP(+) + a primary alcohol in the intracellular. primary_alcohol:NADP+ oxidoreductase (EC 1.1.1.2, 1.1.1.71), encoded by MetaCyc_GHQ6_2063_MONOMER or MetaCyc_GHQ6_2095_MONOMER.
- thioredoxin + alkyl hydroperoxide <=> thioredoxin disulfide + H2O + a primary alcohol in the intracellular. MNXR63926_i (EC 1.11.1.15), encoded by MetaCyc_GHQ6_1321_MONOMER.
- H2O + glycerol 1-phosphodiester <=> H(+) + sn-glycerol 3-phosphate(2-) + a primary alcohol in the intracellular. Glycerophosphodiester glycerophosphohydrolase (EC 3.1.4.46), encoded by MetaCyc_GHQ6_2203_MONOMER.
- a primary alcohol + 2 an oxidized cytochrome c550 <=> aldehyde + 2 a reduced cytochrome c550 in the intracellular. MNXR37387_i (EC 1.1.2.8), encoded by MetaCyc_GHQ6_2063_MONOMER.
- a primary alcohol + an oxidized azurin <=> aldehyde + a reduced azurin in the intracellular. alcohol:azurin oxidoreductase (EC 1.1.9.1), encoded by MetaCyc_GHQ6_2063_MONOMER.
- 2 an oxidized cytochrome cL + a primary alcohol <=> 2 a reduced cytochrome cL + aldehyde in the intracellular. MNXR37386_i (EC 1.1.2.7), encoded by MetaCyc_GHQ6_2063_MONOMER.
- sn-glycerol 1-phosphate(2-) + a diacylglycerol prolipoprotein <=> a prolipoprotein + sn-glycerol 3-phosphate(2-) in the intracellular. MNXR63856_i, encoded by MetaCyc_GHQ6_1529_MONOMER.
- Ubiquinone-8 + sn-glycerol 3-phosphate(2-) <=> ubiquinol-8 + glycerone phosphate in the intracellular. MNXR55516_i (EC 1.1.5.3, 1.1.99.5), encoded by MetaCyc_GHQ6_2186_MONOMER.
- fluoroacetaldehyde + glycerone phosphate <=> 5-fluoro-5-deoxy-d-ribulose-1-phosphate in the intracellular. MNXR21689_i, no gene assigned.
- 5-fluoro-5-deoxy-D-ribose-1-phosphate <=> 5-fluoro-5-deoxy-d-ribulose-1-phosphate in the intracellular. MNXR21688_i (EC 5.3.1.-), no gene assigned.
- glycerone phosphate + an electron-transfer-related quinol <=> an electron-transfer-related quinone + sn-glycerol 3-phosphate(2-) in the intracellular. MNXR49865_i (EC 1.1.5.3), encoded by MetaCyc_GHQ6_2186_MONOMER.
- thioredoxin + a protein-L-methionine-(S)-S-oxide <=> thioredoxin disulfide + H2O + L-methionine zwitterion in the intracellular. MNXR63596_i (EC 1.8.4.11), encoded by MetaCyc_GHQ6_1377_MONOMER.
- thioredoxin + a protein-L-methionine-(R)-S-oxide <=> thioredoxin disulfide + H2O + L-methionine zwitterion in the intracellular. MNXR61474_i (EC 1.8.4.12), encoded by MetaCyc_GHQ6_1377_MONOMER.
- H(+) + acetate + L-methionine zwitterion <=> methanethiol + O-acetyl-L-homoserine zwitterion in the intracellular. O-acetyl-L-homoserine:methanethiol 3-amino-3-carboxypropyltransferase (EC 2.5.1.49, 4.2.99.10), encoded by MetaCyc_GHQ6_587_MONOMER.
- 1-methylthio-xylulose 5-phosphate: C6H11O7PS + 2 H(+) <=> 1-deoxy-D-xylulose 5-phosphate(2-) + methanethiol in the intracellular. RXN-14007, no gene assigned.
- 4-methyl-5-(2-phosphonatooxyethyl)thiazole(2-) <=> C15815 + 1-deoxy-D-xylulose 5-phosphate(2-) + L-tyrosine zwitterion in the intracellular. R07464, encoded by CDHC01_0030.
- 2-iminoacetate + C15815 + L-tyrosine zwitterion <=> 4-methyl-5-(2-phosphonatooxyethyl)thiazole(2-) in the intracellular. R07465, encoded by CDHC01_0030.
- H2O + a protein with N-terminal methionine <=> L-methionine zwitterion + a peptide in the intracellular. MNXR61744_i (EC 3.4.11.18), encoded by MetaCyc_GHQ6_498_MONOMER or MetaCyc_GHQ6_1478_MONOMER.
- 2 5'-deoxyadenosine + 2 L-methionine zwitterion + a [lipoyl-carrier protein] N6-lipoyl-L-lysine <=> 2 S-adenosyl-L-methionine + a [lipoyl-carrier protein] N6-octanoyl-L-lysine + 2 hydrogen sulfide in the intracellular. MNXR63990_i (EC 2.8.1.8), encoded by MetaCyc_GHQ6_1614_MONOMER.
- a [glycine-cleavage complex H protein] N6-octanoyl-L-lysine + lipoylprotein <=> a [lipoyl-carrier protein] N6-octanoyl-L-lysine + glycine cleavage system lipoyl carrier in the intracellular. MNXR62756_i (EC 2.3.1.-), no gene assigned.
- ATP + octanoate + lipoylprotein <=> diphosphate(3-) + AMP + a [lipoyl-carrier protein] N6-octanoyl-L-lysine in the intracellular. MNXR63877_i, no gene assigned.
- an octanoyl-[acp] + lipoylprotein <=> a [lipoyl-carrier protein] N6-octanoyl-L-lysine + holo-[acyl-carrier protein] in the intracellular. MNXR63989_i (EC 2.3.1.181), encoded by MetaCyc_GHQ6_1613_MONOMER.
- CO(2) + a 3-oxo-palmitoyl-[acp] + holo-[acyl-carrier protein] <=> a myristoyl-[acp] + a malonyl-[acp] in the intracellular. MNXR37885_i (EC 2.3.1.41), no gene assigned.
- H(+) + a myristoyl-[acp] + malonyl-CoA <=> CoA + CO(2) + a 3-oxo-palmitoyl-[acp] in the intracellular. MNXR63797_i (EC 2.3.1.41), encoded by MetaCyc_GHQ6_1800_MONOMER.
- H(+) + NADPH + a 3-oxo-palmitoyl-[acp] <=> an (R)-3-hydroxypalmitoyl-[acp] + NADP(+) in the intracellular. MNXR23882_i (EC 1.1.1.100), encoded by MetaCyc_GHQ6_1800_MONOMER.
- H2O + a trans hexadecenoyl-[acp] <=> an (R)-3-hydroxypalmitoyl-[acp] in the intracellular. MNXR20008_i (EC 4.2.1.59), encoded by MetaCyc_GHQ6_1800_MONOMER.
- H(+) + NADPH + a 3-oxo-myristoyl-[acp] <=> NADP(+) + an (3R)-3-hydroxymyristoyl-[acp] in the intracellular. MNXR23878_i (EC 1.1.1.100), encoded by MetaCyc_GHQ6_1800_MONOMER.
- H2O + a trans tetradec-2-enoyl-[acp] <=> an (3R)-3-hydroxymyristoyl-[acp] in the intracellular. MNXR23879_i (EC 4.2.1.59), no gene assigned.
- H(+) + NADPH + a crotonyl-[acp] <=> NADP(+) + a butyryl-[acp] in the intracellular. MNXR23862_i (EC 1.3.1.39), encoded by MetaCyc_GHQ6_1800_MONOMER.
- H(+) + a butyryl-[acp] + malonyl-CoA <=> CoA + CO(2) + a 3-oxo-hexanoyl-[acp] in the intracellular. MNXR63792_i (EC 2.3.1.41), encoded by MetaCyc_GHQ6_1800_MONOMER.
- H(+) + NADPH + a 3-oxo-hexanoyl-[acp] <=> an (R)-3-hydroxyhexanoyl-[acp] + NADP(+) in the intracellular. MNXR23864_i (EC 1.1.1.100), no gene assigned.
- H2O + a trans hex-2-enoyl-[acp] <=> an (R)-3-hydroxyhexanoyl-[acp] in the intracellular. MNXR23865_i (EC 4.2.1.59), encoded by MetaCyc_GHQ6_1800_MONOMER.
- H(+) + NADPH + a trans-Δ2-decenoyl-[acp] <=> NADP(+) + a decanoyl-[acp] in the intracellular. MNXR23872_i (EC 1.3.1.39), encoded by MetaCyc_GHQ6_1800_MONOMER.
- CO(2) + a 3-oxo-dodecanoyl-[acp] + holo-[acyl-carrier protein] <=> a decanoyl-[acp] + a malonyl-[acp] in the intracellular. MNXR37883_i (EC 2.3.1.41), no gene assigned.
- H(+) + a decanoyl-[acp] + malonyl-CoA <=> CoA + CO(2) + a 3-oxo-dodecanoyl-[acp] in the intracellular. MNXR63795_i (EC 2.3.1.41), encoded by MetaCyc_GHQ6_1800_MONOMER.
- H(+) + a palmitoyl-[acp] + malonyl-CoA <=> a 3-oxo-stearoyl-[acp] + CoA + CO(2) in the intracellular. MNXR63788_i (EC 2.3.1.41), no gene assigned.
- CO(2) + a 3-oxo-decanoyl-[acp] + holo-[acyl-carrier protein] <=> an octanoyl-[acp] + a malonyl-[acp] in the intracellular. MNXR37882_i (EC 2.3.1.41), no gene assigned.
- H(+) + an octanoyl-[acp] + malonyl-CoA <=> CoA + CO(2) + a 3-oxo-decanoyl-[acp] in the intracellular. MNXR63794_i (EC 2.3.1.41), encoded by MetaCyc_GHQ6_1800_MONOMER.
- CO(2) + a 3-oxo-octanoyl-[acp] + holo-[acyl-carrier protein] <=> a malonyl-[acp] + a hexanoyl-[acp] in the intracellular. MNXR37881_i (EC 2.3.1.41), no gene assigned.
- H(+) + holo-[acyl-carrier protein] + malonyl-CoA <=> CoA + a malonyl-[acp] in the intracellular. MNXR62017_i (EC 2.3.1.39), encoded by MetaCyc_GHQ6_1800_MONOMER.
- CO(2) + an acetoacetyl-[acp] + holo-[acyl-carrier protein] <=> acetyl-[acyl-carrier protein] + a malonyl-[acp] in the intracellular. MNXR47463_i (EC 2.3.1.41), encoded by MetaCyc_GHQ6_1800_MONOMER.
- a cis-Δ3-decenoyl-[acp] + a malonyl-[acp] <=> a 3-oxo-cis-Δ5-dodecenoyl-[acp] + CO(2) + holo-[acyl-carrier protein] in the intracellular. MNXR37931_i, no gene assigned.
- CO(2) + a 3-oxo-myristoyl-[acp] + holo-[acyl-carrier protein] <=> a dodecanoyl-[acp] + a malonyl-[acp] in the intracellular. MNXR37884_i (EC 2.3.1.41), no gene assigned.
- 3 H2O + isobutyryl-CoA + 2 a malonyl-[acp] <=> CoA + 4 dioxygen + 8-methylnonenoate + 2 holo-[acyl-carrier protein] in the intracellular. MNXR37831_i, encoded by MetaCyc_GHQ6_1800_MONOMER.
- holo-[acyl-carrier protein] + a [glycine-cleavage complex H protein] N6-octanoyl-L-lysine <=> an octanoyl-[acp] + glycine cleavage system lipoyl carrier in the intracellular. MNXR62757_i (EC 2.3.1.181), encoded by MetaCyc_GHQ6_1613_MONOMER.
- H(+) + NADPH + a trans oct-2-enoyl-[acp] <=> NADP(+) + an octanoyl-[acp] in the intracellular. MNXR23869_i (EC 1.3.1.39), encoded by MetaCyc_GHQ6_1800_MONOMER.
- H(+) + NADPH + a trans hex-2-enoyl-[acp] <=> NADP(+) + a hexanoyl-[acp] in the intracellular. MNXR23866_i (EC 1.3.1.39), encoded by MetaCyc_GHQ6_1800_MONOMER.
- H(+) + a hexanoyl-[acp] + malonyl-CoA <=> CoA + CO(2) + a 3-oxo-octanoyl-[acp] in the intracellular. MNXR63793_i (EC 2.3.1.41), encoded by MetaCyc_GHQ6_1800_MONOMER.
- 2 H(+) + L-2-amino-3-oxobutanoate <=> ammonioacetone + CO(2) in the intracellular. R03758 (EC 1.1.1.103), no gene assigned.
- H(+) + a dodecanoyl-[acp] + malonyl-CoA <=> CoA + CO(2) + a 3-oxo-myristoyl-[acp] in the intracellular. MNXR63796_i (EC 2.3.1.41), encoded by MetaCyc_GHQ6_1800_MONOMER.
- H(+) + 1,4-dihydroxy-2-naphthoate + all-trans-Octaprenyl diphosphate <=> diphosphate(3-) + CO(2) + 2-demethylmenaquinol-8 in the intracellular. MNXR55224_i (EC 2.5.1.74), encoded by MetaCyc_GHQ6_372_MONOMER.
- H(+) + S-adenosyl-L-homocysteine + menaquinol-8 <=> S-adenosyl-L-methionine + 2-demethylmenaquinol-8 in the intracellular. MNXR710_i (EC 2.1.1.163), encoded by MetaCyc_GHQ6_380_MONOMER.
- H(+) + S-adenosyl-L-homocysteine + cobalt-precorrin-3 <=> S-adenosyl-L-methionine + cobalt-precorrin-2 in the intracellular. MNXR37815_i (EC 2.1.1.151), encoded by MetaCyc_GHQ6_1195_MONOMER.
- H(+) + S-adenosyl-L-homocysteine + a phospholipid cyclopropane fatty acid <=> a phospholipid olefinic fatty acid + S-adenosyl-L-methionine in the intracellular. S-Adenosyl-L-methionine:unsaturated-phospholipid methyltransferase (cyclizing) (EC 2.1.1.79), encoded by MetaCyc_GHQ6_1179_MONOMER.
- S-adenosyl-L-homocysteine + N7-methylguanine46 in tRNA <=> guanine46 in tRNA + S-adenosyl-L-methionine in the intracellular. MNXR24845_i (EC 2.1.1.33), encoded by MetaCyc_GHQ6_2127_MONOMER.
- H(+) + S-adenosyl-L-homocysteine + N1-methylguanine9 in tRNA <=> guanine9 in tRNA + S-adenosyl-L-methionine in the intracellular. MNXR57541_i (EC 2.1.1.221), encoded by MetaCyc_GHQ6_1506_MONOMER.